De Novo Triacylglycerol Biosynthesis TG(16:1(9Z)/24:0/22:5(7Z,10Z,13Z,16Z,19Z)) (PW172466)

Organism: Rattus norvegicus
Category: Metabolic
Propagated by homology from PW022173

Summary:
A triglyceride (TG, triacylglycerol, TAG, or triacylglyceride) is an ester derived from glycerol and three fatty acids. Triglycerides are the main constituents of body fat in humans and other animals, as well as vegetable fat. They are also present in the blood to enable the bidirectional transference of adipose fat and blood glucose from the liver, and are a major component of human skin oils. (Wikipedia) De novo biosynthesis of triglycerides is also known as the phosphatidic acid pathway, and it is mainly associated with the liver and adipose tissue. All membrane-localized enzymes are coloured dark green in the image. First, dihydroxyacetone phosphate (or glycerone phosphate) from glycolysis is used by the cytosolic enzyme glycerol-3-phosphate dehydrogenase [NAD(+)] to synthesize sn-glycerol 3-phosphate. Second, the mitochondrial outer membrane enzyme glycerol-3-phosphate acyltransferase esterifies an acyl-group to the sn-1 position of sn-glycerol 3-phosphate to form 1-acyl-sn-glycerol 3-phosphate (lysophosphatidic acid or LPA). The next three steps are localized to the endoplasmic reticulum membrane. The enzyme 1-acyl-sn-glycerol-3-phosphate acyltransferase converts LPA into phosphatidic acid (1,2-diacyl-sn-glycerol 3-phosphate) by esterifying an acyl-group to the sn-2 position of the glycerol backbone. Next, magnesium-dependent phosphatidate phosphatase catalyzes the conversion of phosphatidic acid into diacylglycerol. Last, the enzyme diacylglycerol O-acyltransferase synthesizes triacylglycerol from diacylglycerol and a fatty acyl-CoA.

Reactions among these elements:
1. Dihydroxyacetone phosphate + NADH => Glycerol 3-phosphate + NAD; catalysed by Glycerol-3-phosphate dehydrogenase [NAD(+)], cytoplasmic
2. Palmitoleyl-CoA + Glycerol 3-phosphate => Coenzyme A + LysoPA(16:1(9Z)/0:0); catalysed by Glycerol-3-phosphate acyltransferase (Gpat2), glycerol-3-phosphate acyltransferase
3. LysoPA(16:1(9Z)/0:0) + Tetracosanoyl-CoA   => Coenzyme A + PA(16:1(9Z)/24:0); catalysed by 1-Acyl-sn-glycerol-3-phosphate acyltransferase
4. PA(16:1(9Z)/24:0) + Water => DG(16:1(9Z)/24:0/0:0) + Phosphate; catalysed by Phosphatidate phosphatase
5. DG(16:1(9Z)/24:0/0:0) + Clupanodonoyl-CoA => TG(16:1(9Z)/24:0/22:5(7Z,10Z,13Z,16Z,19Z)) + Coenzyme A; catalysed by Diacylglycerol O-acyltransferase

Proteins:
Glycerol-3-phosphate dehydrogenase [NAD(+)], cytoplasmic (Gpd1, Q5I0F4)

Metabolites:
Clupanodonoyl-CoA; Coenzyme A; DG(16:1(9Z)/24:0/0:0); Dihydroxyacetone phosphate; Glycerol 3-phosphate; Hydrogen Ion; LysoPA(16:1(9Z)/0:0); NAD; NADH; PA(16:1(9Z)/24:0); Palmitoleyl-CoA; Phosphate; Tetracosanoyl-CoA  ; TG(16:1(9Z)/24:0/22:5(7Z,10Z,13Z,16Z,19Z)); Water